AGORA2 Pseudomonas aeruginosa PADK2 CF510: Others
Organism: Pseudomonas aeruginosa PADK2 CF510
6 reactions and 11 genes.
Reactions are grouped by the subsystem they have in other AGORA2 strains.

1. NG,NG-Dimethyl-L-arginine dimethylamidohydrolase (DMLARGAH), EC 3.5.3.18
   NG,NG-Dimethyl-L-arginine + Water <-> L-citrulline + Dimethylamine  (cytoplasm)
   Genes: CF510_RS38040

2. Malonate decarboxylase (MALDC), EC 4.1.1.89
   Malonate + proton -> Acetate + Carbon dioxide  (cytoplasm)
   Genes: unknown gene and CF510_RS47170 and unknown gene and CF510_RS47185 and CF510_RS47180 and CF510_RS47190 and unknown gene

3. Protein arginine iminohydrolase (PARGIH)
   L-Arginyl-Protein + Water + proton <-> Ammonium + Protein L-citrulline  (cytoplasm)
   Genes: CF510_RS53850

4. NADPH protein-disulfide oxidoreductase (PRODTHLOX)
   Nicotinamide adenine dinucleotide phosphate + Protein dithiol <-> proton + Nicotinamide adenine dinucleotide phosphate - reduced + Protein disulfide  (cytoplasm)
   Genes: CF510_RS34435

5. triphosphoribosyl-dephospho-CoA synthase (TPRDPCOAS)
   ATP + Dephospho-CoA + proton <-> Adenine + 2-(5-triphosphoribosyl)-3-dephospho-CoA  (cytoplasm)
   Genes: CF510_RS55085 or CF510_RS48840 or WP_003094968.1

6. Peptide-methionine thioredoxin-disulfide S-oxidoreductase (TRDOXOX)
   Water + Peptide-L-methionine + Oxidized thioredoxin <-> Peptide-L-methionine (R)-S-oxide + Reduced thioredoxin  (cytoplasm)
   Genes: CF510_RS40710